Folate Metabolism in an organism or community that the file does not name
Subsystem of SRR9274844.asm1 (Gibbons-Lab/2021_microbiome_course_data), a genome-scale metabolic model of an organism or community that the file does not name. It holds 19 reactions and 44 genes.
The model file names no subsystems; reactions are grouped by the subsystem or pathway that their identifiers have in BiGG, VMH, KEGG or MetaCyc, so a group may be only a fragment of its pathway.

- 2-Amino-4-hydroxy-6-(erythro-1,2,3-trihydroxypropyl)dihydropteridine triphosphate + 3 H2O -> Dihydroneopterin + 2 H+ + 3 Phosphate in the cytosol. Alkaline phosphatase  Dihydroneopterin (EC 3.1.3.1), encoded by k141_1635_79 or k141_1738_22 or k141_1849_31 or k141_314_39.
- Folate + NADPH + H+ -> 7,8-Dihydrofolate + NADP+ in the cytosol. Folate reductase (EC 1.5.1.3), encoded by k141_1653_63 or k141_314_165 or k141_966_265.
- 5-Formiminotetrahydrofolate + 2 H+ -> 5,10-Methenyltetrahydrofolate + Ammonium in the cytosol. Formimidoyltransferase cyclodeaminase reversible (EC 4.3.1.4), encoded by k141_1182_92 or k141_1182_95.
- H2O + 5,10-Methenyltetrahydrofolate <-> 10-Formyltetrahydrofolate + H+ in the cytosol. Methenyltetrahydrofolate cyclohydrolase (EC 1.5.1.15, 3.5.4.9), encoded by k141_107_77 or k141_1182_92 or k141_161_16 or k141_1855_15 or k141_383_14.
- 10-Formyltetrahydrofolate + H2O -> Formate + H+ + 5,6,7,8-Tetrahydrofolate in the cytosol. Formyltetrahydrofolate deformylase (EC 3.5.1.10), encoded by k141_1156_8 or k141_555_8.
- ATP + Formate + 5,6,7,8-Tetrahydrofolate -> 10-Formyltetrahydrofolate + ADP + Phosphate in the cytosol. Formate-tetrahydrofolate ligase (EC 6.3.4.3), encoded by k141_107_77 or k141_1855_15.
- Glycine + NAD+ + 5,6,7,8-Tetrahydrofolate -> CO2 + 5,10-Methylenetetrahydrofolate + NADH + Ammonium in the cytosol. Glycine Cleavage System (EC 1.4.4.2, 1.8.1.4, 2.1.2.10), encoded by k141_1762_18 or (k141_162_10 and k141_1762_17 and k141_1762_18 and k141_1784_21) or (k141_1762_17 and k141_1762_18 and k141_1762_19 and k141_1784_21) or (k141_162_10 and k141_1762_17 and k141_1784_21 and k141_322_60 and k141_571_14).
- 5,10-Methylenetetrahydrofolate + NADP+ <-> 5,10-Methenyltetrahydrofolate + NADPH in the cytosol. Methylenetetrahydrofolate dehydrogenase (NADP) (EC 1.5.1.5), encoded by k141_107_77 or k141_161_16 or k141_1855_15 or k141_383_14.
- H2O + 5,10-Methenyltetrahydrofolate -> 10-Formyltetrahydrofolate + H+ in the cytosol. Methenyltetrahydrofolate cyclohydrolase (EC 1.5.1.15, 3.5.4.9), encoded by k141_383_14.
- H2O + 5,10-Methenyltetrahydrofolate -> 5-Formyltetrahydrofolate + H+ in the cytosol. Tetrahydrofolate aminomethyltransferase (EC 2.1.2.10), encoded by k141_1380_32 or k141_383_13.
- 5-Formyltetrahydrofolate + H+ -> H2O + 5,10-Methenyltetrahydrofolate in the cytosol. Aminomethyltransferase (EC 2.1.2.10), encoded by k141_162_10 or k141_1762_19 or k141_1762_26.
- 5-Formyltetrahydrofolate + ATP -> ADP + 5,10-Methenyltetrahydrofolate + Phosphate in the cytosol. 5 formethyltetrahydrofolate cyclo ligase (EC 6.3.3.2), encoded by k141_1491_92 or k141_1762_26 or k141_1902_103.
- 5-Formyltetrahydrofolate + L-Glutamate -> N-Formyl-L-glutamate + 5,6,7,8-Tetrahydrofolate in the cytosol. 5-Formyltetrahydrofolate (EC 2.1.2.5), encoded by k141_1182_95.
- 5,10-Methylenetetrahydrofolate + NAD+ -> 5,10-Methenyltetrahydrofolate + NADH in the cytosol. Methylenetetrahydrofolate dehydrogenase  NAD (EC 1.5.1.15), encoded by k141_383_14 or k141_604_1.
- 2 H+ + 5,10-Methylenetetrahydrofolate + NADH -> 5-Methyltetrahydrofolate + NAD+ in the cytosol. 5,10-methylenetetrahydrofolate reductase (NADH) (EC 1.5.1.20), encoded by k141_678_47.
- 2 H+ + 5,10-Methylenetetrahydrofolate + NADPH -> 5-Methyltetrahydrofolate + NADP+ in the cytosol. 5 10 methylenetetrahydrofolatereductase  NADPH (EC 1.5.1.20), encoded by k141_1610_62 or k141_1865_7 or k141_678_47 or k141_880_7.
- Glycolaldehyde + H2O + NAD+ -> Glycolate + 2 H+ + NADH in the cytosol. Glycolaldehyde dehydrogenase (EC 1.2.1.21), encoded by k141_1825_1 or k141_314_48 or k141_401_6 or k141_499_1 or k141_499_25 or k141_966_114.
- 2 Amino 4 hydroxy 6 hydroxymethyl 7 8 dihydropteridine + ATP -> 2 Amino 4 hydroxy 6 hydroxymethyl 7 8 dihydropteridine diphosphate + AMP + H+ in the cytosol. 2-amino-4-hydroxy-6-hydroxymethyldihydropteridine diphosphokinase, encoded by k141_1017_73 or k141_1237_34 or k141_804_1 or k141_958_58 or k141_958_60.
- 2 Amino 4 hydroxy 6 hydroxymethyl 7 8 dihydropteridine diphosphate + 4-Aminobenzoate -> Dihydropteroate + Diphosphate in the cytosol. Dihydropteroate synthase (EC 2.5.1.15), encoded by k141_1099_55 or k141_1237_34 or k141_958_58.

Genes: k141_1635_79, k141_1738_22, k141_1849_31, k141_314_39, k141_1099_55, k141_1237_34, k141_958_58, k141_1653_63, k141_314_165, k141_966_265, k141_162_10, k141_1762_19, k141_1762_26, k141_1182_92, k141_1182_95, k141_1491_92, k141_1902_103, k141_1156_8, k141_555_8, k141_107_77, k141_1855_15, k141_1825_1, k141_314_48, k141_401_6, k141_499_1, k141_499_25, k141_966_114, k141_1762_18, k141_1762_17, k141_1784_21, k141_322_60, k141_571_14, k141_1017_73, k141_804_1, k141_958_60, k141_161_16, k141_383_14, k141_604_1, k141_678_47, k141_1610_62, k141_1865_7, k141_880_7, k141_1380_32, k141_383_13